Biosynthesis of various plant secondary metabolites - Chryseobacterium sp.
KEGG pathway chra00999
Organism: Chryseobacterium sp. (Prokaryotes > Bacteria > Bacteroidota > Chryseobacterium)
Derived from the reference map by orthology, which does not show that the pathway is active here.
Only part of this genome's gene assignments is listed here.
Class: Metabolism > Biosynthesis of other secondary metabolites

## Reactions
- L-Methionine => S-Adenosyl-L-methionine. Orthophosphate + Diphosphate + S-Adenosyl-L-methionine <=> ATP + L-Methionine + H2O (R00177, EC 2.5.1.6). Catalysed by S-adenosylmethionine synthetase: F7R58_11685.
